One subsystem of KBase model GCF_000013105.1, a genome-scale metabolic model of Moorella thermoacetica ATCC 39073: 5 reactions and 5 genes.
The model file names no subsystems; reactions are grouped by the subsystem or pathway that their identifiers have in BiGG, VMH, KEGG or MetaCyc, so a group may be only a fragment of its pathway.

- ATP + D-fructose-1-phosphate <=> ADP + H+ + D-fructose-1,6-bisphosphate in the cytosol. ATP:D-fructose-1-phosphate 6-phosphotransferase (EC 2.7.1.56), encoded by Moth_0611 and Moth_0012.
- D-fructose-1-phosphate <=> Glycerone-phosphate + D-Glyceraldehyde in the cytosol. D-Fructose 1-phosphate D-glyceraldehyde-3-phosphate-lyase (EC 4.1.2.13), encoded by Moth_2404.
- NAD + Sorbitol <=> NADH + H+ + D-Fructose in the cytosol. D-Glucitol:NAD+ 2-oxidoreductase (EC 1.1.1.124, 1.1.1.138, 1.1.1.14), encoded by Moth_0475.
- D-mannose-6-phosphate <=> D-Mannose1-phosphate in the cytosol. D-Mannose 6-phosphate 1,6-phosphomutase (EC 5.4.2.8), encoded by Moth_1925.
- GTP + D-Mannose1-phosphate <=> PPi + GDP-mannose in the cytosol. GTP:alpha-D-mannose-1-phosphate guanylyltransferase (EC 2.7.7.13), encoded by Moth_1925.

Genes: Moth_1925, Moth_0611, Moth_0012, Moth_2404, Moth_0475

Subsystem: Fructose and mannose metabolism